KBase model GCF_000325705.1: Exchange and demand reactions
Organism: Echinicola vietnamensis DSM 17526
79 reactions.

Boundary reactions, extracellular space, leaves the system: CO2; Gly-Gln; Deoxyuridine; Succinate; L-Alanine; Vitamin B12r; Fumarate; Gly-Tyr; gly-pro-L; Deoxycytidine; Gly-Phe; Butyrate; Glycine; Galactose; GLCN; ala-L-asp-L; Thyminose; Gly-Cys; ala-L-glu-L; D-Alanine; Nitrate; Gly-Leu; Hg2+; gly-glu-L; Cytidine; Deoxyadenosine; met-L-ala-L; Nicotinamide ribonucleotide; gly-asn-L; Glucuronate; Nitrite; Ala-His; Adenosine; L-Rhamnose; Deoxyinosine; Deoxyguanosine; Acetoacetate; Uridine; Gly-Met; Xylose; Choline; Thymidine; Cys-Gly; Glycolaldehyde; ala-L-Thr-L; 4-Hydroxy-benzylalcohol; D-Ribose; Ala-Gln; Cd2+; Cbl; L-alanylglycine; Inosine; chromate; Glycerol; D-Galacturonate; Ala-Leu; gly-asp-L; Vitamin B12; Pb.

Boundary reactions, extracellular space, both ways: Fe2+; Co2+; Mg; Zn2+; Mn2+; Cl-; fe3; D-Glucose; NH3; Na+; Phosphate; Ca2+; K+; O2; H+; H2O; Cu2+; Sulfate.

Boundary reactions, cytosol, leaves the system: S-Adenosyl-4-methylthio-2-oxobutanoate; Biomass.